D-Alanine metabolism in Corynebacterium glutamicum (strain ATCC 13032 / K051)
Subsystem of Path2Models BMID000000142410, a genome-scale metabolic model of Corynebacterium glutamicum (strain ATCC 13032 / K051). It holds 2 reactions and 2 genes.
The model assigns no subsystems; reactions are grouped by the KEGG pathway of their KEGG reaction, so a group may be only a fragment of its pathway. Arrows are two-way because the pipeline did not curate directions.

reaction | equation | compartment | EC | gene rule | PMID
MNXR614_i: D-alanine:D-alanine ligase (ADP-forming) | H(+) + D-alanyl-D-alanine + ADP + phosphate ⇌ 2 D-alanine zwitterion + ATP | intracellular | 6.3.2.4 | WA5_1267 | -
MNXR626_i: alanine racemase | D-alanine zwitterion ⇌ L-alanine zwitterion | intracellular | 5.1.1.1 | WA5_0563 | -

Genes: WA5_1267, WA5_0563